De Novo Triacylglycerol Biosynthesis TG(10:0/i-20:0/12:0) (SMP0158986)

Organism: Bos taurus
Category: Metabolite Pathway / Metabolic
Propagated by homology from SMP0032294

Summary
A triglyceride (TG, triacylglycerol, TAG, or triacylglyceride) is an ester derived from glycerol and three fatty acids. Triglycerides are the main constituents of body fat in humans and other animals, as well as vegetable fat. They are also present in the blood to enable the bidirectional transference of adipose fat and blood glucose from the liver, and are a major component of human skin oils. (Wikipedia) De novo biosynthesis of triglycerides is also known as the phosphatidic acid pathway, and it is mainly associated with the liver and adipose tissue. All membrane-localized enzymes are coloured dark green in the image. First, dihydroxyacetone phosphate (or glycerone phosphate) from glycolysis is used by the cytosolic enzyme glycerol-3-phosphate dehydrogenase [NAD(+)] to synthesize sn-glycerol 3-phosphate. Second, the mitochondrial outer membrane enzyme glycerol-3-phosphate acyltransferase esterifies an acyl-group to the sn-1 position of sn-glycerol 3-phosphate to form 1-acyl-sn-glycerol 3-phosphate (lysophosphatidic acid or LPA). The next three steps are localized to the endoplasmic reticulum membrane. The enzyme 1-acyl-sn-glycerol-3-phosphate acyltransferase converts LPA into phosphatidic acid (1,2-diacyl-sn-glycerol 3-phosphate) by esterifying an acyl-group to the sn-2 position of the glycerol backbone. Next, magnesium-dependent phosphatidate phosphatase catalyzes the conversion of phosphatidic acid into diacylglycerol. Last, the enzyme diacylglycerol O-acyltransferase synthesizes triacylglycerol from diacylglycerol and a fatty acyl-CoA.

Reactions among these elements
1. Dihydroxyacetone phosphate + NADH => Glycerol 3-phosphate + NAD; catalysed by Glycerol-3-phosphate dehydrogenase [NAD(+)], cytoplasmic (GPD1)
2. Decanoyl-CoA + Glycerol 3-phosphate => Coenzyme A + LysoPA(10:0/0:0); catalysed by Glycerol-3-phosphate acyltransferase (GNPAT), glycerol-3-phosphate acyltransferase
3. LysoPA(10:0/0:0) + Isoeicosanoyl-CoA => Coenzyme A + PA(10:0/i-20:0); catalysed by 1-Acyl-sn-glycerol-3-phosphate acyltransferase (AGPAT1)
4. PA(10:0/i-20:0) + Water => DG(10:0/i-20:0/0:0) + Phosphate; catalysed by Phosphatidate phosphatase
5. DG(10:0/i-20:0/0:0) + Lauroyl-CoA => TG(10:0/i-20:0/12:0) + Coenzyme A; catalysed by Diacylglycerol O-acyltransferase

Proteins
Glycerol-3-phosphate dehydrogenase [NAD(+)], cytoplasmic (GPD1, Q5EA88)

Metabolites
Coenzyme A; Decanoyl-CoA; DG(10:0/i-20:0/0:0); Dihydroxyacetone phosphate; Glycerol 3-phosphate; Hydrogen Ion; Isoeicosanoyl-CoA; Lauroyl-CoA; LysoPA(10:0/0:0); NAD; NADH; PA(10:0/i-20:0); Phosphate; TG(10:0/i-20:0/12:0); Water

References
PMID 16305752, PMID 16276094, PMID 11860120, PMID 19393038, PMID 11827942, PMID 12077321